A KEGG organism pathway
Organism: Francisella hispaniensis 3523 (Prokaryotes > Bacteria > other Gammaproteobacteria > Francisella)
Derived from the reference map by orthology, which does not show that the pathway is active here.

Reaction sequence 1:
(1) Acetyl-[acyl-carrier protein] + Malonyl-[acyl-carrier protein] => Acetoacetyl-[acp]. Acetyl-[acyl-carrier protein] + Malonyl-[acyl-carrier protein] <=> Acetoacetyl-[acp] + CO2 + Acyl-carrier protein (R04355, EC 2.3.1.179). Catalysed by 3-oxoacyl-[acyl-carrier-protein] synthase II: FN3523_1405.
(2) Acetoacetyl-[acp] => (3R)-3-Hydroxybutanoyl-[acyl-carrier protein]. (3R)-3-Hydroxybutanoyl-[acyl-carrier protein] + NADP+ <=> Acetoacetyl-[acp] + NADPH + H+ (R04533, EC 1.1.1.100). Catalysed by 3-oxoacyl-[acyl-carrier protein] reductase: FN3523_1403.
(3) (3R)-3-Hydroxybutanoyl-[acyl-carrier protein] => But-2-enoyl-[acyl-carrier protein]. (3R)-3-Hydroxybutanoyl-[acyl-carrier protein] <=> But-2-enoyl-[acyl-carrier protein] + H2O (R04428, EC 4.2.1.59). Catalysed by 3-hydroxyacyl-[acyl-carrier-protein] dehydratase: FN3523_1545.
(4) But-2-enoyl-[acyl-carrier protein] => Butyryl-[acp]. Butyryl-[acp] + NAD+ <=> But-2-enoyl-[acyl-carrier protein] + NADH + H+ (R04429, EC 1.3.1.9). Catalysed by enoyl-[acyl-carrier protein] reductase I: FN3523_1294. Alternatively: Butyryl-[acp] + NADP+ <=> But-2-enoyl-[acyl-carrier protein] + NADPH + H+ (R04430, EC 1.3.1.10). Catalysed by enoyl-[acyl-carrier protein] reductase I: FN3523_1294.
(5) Butyryl-[acp] + Malonyl-[acyl-carrier protein] => 3-Oxohexanoyl-[acp]. Butyryl-[acp] + Malonyl-[acyl-carrier protein] <=> 3-Oxohexanoyl-[acp] + CO2 + Acyl-carrier protein (R04952, EC 2.3.1.179). Catalysed by 3-oxoacyl-[acyl-carrier-protein] synthase II: FN3523_1405.
(6) 3-Oxohexanoyl-[acp] => (3R)-3-Hydroxyhexanoyl-[acyl-carrier protein]. (3R)-3-Hydroxyhexanoyl-[acyl-carrier protein] + NADP+ <=> 3-Oxohexanoyl-[acp] + NADPH + H+ (R04953, EC 1.1.1.100). Catalysed by 3-oxoacyl-[acyl-carrier protein] reductase: FN3523_1403.
(7) (3R)-3-Hydroxyhexanoyl-[acyl-carrier protein] => trans-Hex-2-enoyl-[acp]. (3R)-3-Hydroxyhexanoyl-[acyl-carrier protein] <=> trans-Hex-2-enoyl-[acp] + H2O (R04954, EC 4.2.1.59). Catalysed by 3-hydroxyacyl-[acyl-carrier-protein] dehydratase: FN3523_1545.
(8) trans-Hex-2-enoyl-[acp] => Hexanoyl-[acp]. Hexanoyl-[acp] + NAD+ <=> trans-Hex-2-enoyl-[acp] + NADH + H+ (R04955, EC 1.3.1.9). Catalysed by enoyl-[acyl-carrier protein] reductase I: FN3523_1294. Alternatively: Hexanoyl-[acp] + NADP+ <=> trans-Hex-2-enoyl-[acp] + NADPH + H+ (R04956, EC 1.3.1.10). Catalysed by enoyl-[acyl-carrier protein] reductase I: FN3523_1294.
(9) Hexanoyl-[acp] + Malonyl-[acyl-carrier protein] => 3-Oxooctanoyl-[acp]. Hexanoyl-[acp] + Malonyl-[acyl-carrier protein] <=> 3-Oxooctanoyl-[acp] + CO2 + Acyl-carrier protein (R04957, EC 2.3.1.179). Catalysed by 3-oxoacyl-[acyl-carrier-protein] synthase II: FN3523_1405.
(10) 3-Oxooctanoyl-[acp] => (3R)-3-Hydroxyoctanoyl-[acyl-carrier protein]. (3R)-3-Hydroxyoctanoyl-[acyl-carrier protein] + NADP+ <=> 3-Oxooctanoyl-[acp] + NADPH + H+ (R04536, EC 1.1.1.100). Catalysed by 3-oxoacyl-[acyl-carrier protein] reductase: FN3523_1403.
(11) (3R)-3-Hydroxyoctanoyl-[acyl-carrier protein] => trans-Oct-2-enoyl-[acp]. (3R)-3-Hydroxyoctanoyl-[acyl-carrier protein] <=> trans-Oct-2-enoyl-[acp] + H2O (R04537, EC 4.2.1.59). Catalysed by 3-hydroxyacyl-[acyl-carrier-protein] dehydratase: FN3523_1545.
(12) trans-Oct-2-enoyl-[acp] => Octanoyl-[acp]. Octanoyl-[acp] + NAD+ <=> trans-Oct-2-enoyl-[acp] + NADH + H+ (R04958, EC 1.3.1.9). Catalysed by enoyl-[acyl-carrier protein] reductase I: FN3523_1294. Alternatively: Octanoyl-[acp] + NADP+ <=> trans-Oct-2-enoyl-[acp] + NADPH + H+ (R04959, EC 1.3.1.10). Catalysed by enoyl-[acyl-carrier protein] reductase I: FN3523_1294.
(13) Octanoyl-[acp] + Malonyl-[acyl-carrier protein] => 3-Oxodecanoyl-[acp]. Octanoyl-[acp] + Malonyl-[acyl-carrier protein] <=> 3-Oxodecanoyl-[acp] + CO2 + Acyl-carrier protein (R04960, EC 2.3.1.179). Catalysed by 3-oxoacyl-[acyl-carrier-protein] synthase II: FN3523_1405.
(14) 3-Oxodecanoyl-[acp] => (3R)-3-Hydroxydecanoyl-[acyl-carrier protein]. (3R)-3-Hydroxydecanoyl-[acyl-carrier protein] + NADP+ <=> 3-Oxodecanoyl-[acp] + NADPH (R04534, EC 1.1.1.100). Catalysed by 3-oxoacyl-[acyl-carrier protein] reductase: FN3523_1403.
(15) (3R)-3-Hydroxydecanoyl-[acyl-carrier protein] => trans-Dec-2-enoyl-[acp]. (3R)-3-Hydroxydecanoyl-[acyl-carrier protein] <=> trans-Dec-2-enoyl-[acp] + H2O (R04535, EC 4.2.1.59). Catalysed by 3-hydroxyacyl-[acyl-carrier-protein] dehydratase: FN3523_1545.
(16) trans-Dec-2-enoyl-[acp] => Decanoyl-[acp]. Decanoyl-[acp] + NAD+ <=> trans-Dec-2-enoyl-[acp] + NADH + H+ (R04961, EC 1.3.1.9). Catalysed by enoyl-[acyl-carrier protein] reductase I: FN3523_1294. Alternatively: Decanoyl-[acp] + NADP+ <=> trans-Dec-2-enoyl-[acp] + NADPH + H+ (R04962, EC 1.3.1.10). Catalysed by enoyl-[acyl-carrier protein] reductase I: FN3523_1294.
(17) Decanoyl-[acp] + Malonyl-[acyl-carrier protein] => 3-Oxododecanoyl-[acp]. Decanoyl-[acp] + Malonyl-[acyl-carrier protein] <=> 3-Oxododecanoyl-[acp] + CO2 + Acyl-carrier protein (R04963, EC 2.3.1.179). Catalysed by 3-oxoacyl-[acyl-carrier-protein] synthase II: FN3523_1405.
(18) 3-Oxododecanoyl-[acp] => (3R)-3-Hydroxydodecanoyl-[acyl-carrier protein]. (3R)-3-Hydroxydodecanoyl-[acyl-carrier protein] + NADP+ <=> 3-Oxododecanoyl-[acp] + NADPH + H+ (R04964, EC 1.1.1.100). Catalysed by 3-oxoacyl-[acyl-carrier protein] reductase: FN3523_1403.
(19) (3R)-3-Hydroxydodecanoyl-[acyl-carrier protein] => trans-Dodec-2-enoyl-[acp]. (3R)-3-Hydroxydodecanoyl-[acyl-carrier protein] <=> trans-Dodec-2-enoyl-[acp] + H2O (R04965, EC 4.2.1.59). Catalysed by 3-hydroxyacyl-[acyl-carrier-protein] dehydratase: FN3523_1545.
(20) trans-Dodec-2-enoyl-[acp] => Dodecanoyl-[acyl-carrier protein]. Dodecanoyl-[acyl-carrier protein] + NAD+ <=> trans-Dodec-2-enoyl-[acp] + NADH + H+ (R04724, EC 1.3.1.9). Catalysed by enoyl-[acyl-carrier protein] reductase I: FN3523_1294. Alternatively: Dodecanoyl-[acyl-carrier protein] + NADP+ <=> trans-Dodec-2-enoyl-[acp] + NADPH + H+ (R04725, EC 1.3.1.10). Catalysed by enoyl-[acyl-carrier protein] reductase I: FN3523_1294.
(21) Dodecanoyl-[acyl-carrier protein] + Malonyl-[acyl-carrier protein] => 3-Oxotetradecanoyl-[acp]. Dodecanoyl-[acyl-carrier protein] + Malonyl-[acyl-carrier protein] <=> 3-Oxotetradecanoyl-[acp] + CO2 + Acyl-carrier protein (R04726, EC 2.3.1.179). Catalysed by 3-oxoacyl-[acyl-carrier-protein] synthase II: FN3523_1405.
(22) 3-Oxotetradecanoyl-[acp] => (3R)-3-Hydroxytetradecanoyl-[acyl-carrier protein]. (3R)-3-Hydroxytetradecanoyl-[acyl-carrier protein] + NADP+ <=> 3-Oxotetradecanoyl-[acp] + NADPH + H+ (R04566, EC 1.1.1.100). Catalysed by 3-oxoacyl-[acyl-carrier protein] reductase: FN3523_1403.
(23) (3R)-3-Hydroxytetradecanoyl-[acyl-carrier protein] => trans-Tetradec-2-enoyl-[acp]. (3R)-3-Hydroxytetradecanoyl-[acyl-carrier protein] <=> trans-Tetradec-2-enoyl-[acp] + H2O (R04568, EC 4.2.1.59). Catalysed by 3-hydroxyacyl-[acyl-carrier-protein] dehydratase: FN3523_1545.
(24) trans-Tetradec-2-enoyl-[acp] => Tetradecanoyl-[acp]. Tetradecanoyl-[acp] + NAD+ <=> trans-Tetradec-2-enoyl-[acp] + NADH + H+ (R04966, EC 1.3.1.9). Catalysed by enoyl-[acyl-carrier protein] reductase I: FN3523_1294. Alternatively: Tetradecanoyl-[acp] + NADP+ <=> trans-Tetradec-2-enoyl-[acp] + NADPH + H+ (R04967, EC 1.3.1.10). Catalysed by enoyl-[acyl-carrier protein] reductase I: FN3523_1294.
(25) Tetradecanoyl-[acp] + Malonyl-[acyl-carrier protein] => 3-Oxohexadecanoyl-[acp]. Tetradecanoyl-[acp] + Malonyl-[acyl-carrier protein] <=> 3-Oxohexadecanoyl-[acp] + CO2 + Acyl-carrier protein (R04968, EC 2.3.1.179). Catalysed by 3-oxoacyl-[acyl-carrier-protein] synthase II: FN3523_1405.
(26) 3-Oxohexadecanoyl-[acp] => (3R)-3-Hydroxypalmitoyl-[acyl-carrier protein]. (3R)-3-Hydroxypalmitoyl-[acyl-carrier protein] + NADP+ <=> 3-Oxohexadecanoyl-[acp] + NADPH + H+ (R04543, EC 1.1.1.100). Catalysed by 3-oxoacyl-[acyl-carrier protein] reductase: FN3523_1403.
(27) (3R)-3-Hydroxypalmitoyl-[acyl-carrier protein] => trans-Hexadec-2-enoyl-[acp]. (3R)-3-Hydroxypalmitoyl-[acyl-carrier protein] <=> trans-Hexadec-2-enoyl-[acp] + H2O (R04544, EC 4.2.1.59). Catalysed by 3-hydroxyacyl-[acyl-carrier-protein] dehydratase: FN3523_1545.
(28) trans-Hexadec-2-enoyl-[acp] => Hexadecanoyl-[acp]. Hexadecanoyl-[acp] + NAD+ <=> trans-Hexadec-2-enoyl-[acp] + NADH + H+ (R04969, EC 1.3.1.9). Catalysed by enoyl-[acyl-carrier protein] reductase I: FN3523_1294. Alternatively: Hexadecanoyl-[acp] + NADP+ <=> trans-Hexadec-2-enoyl-[acp] + NADPH + H+ (R04970, EC 1.3.1.10). Catalysed by enoyl-[acyl-carrier protein] reductase I: FN3523_1294.

Reaction sequence 2 (genes listed for only part of it):
(1) Acetyl-CoA => Malonyl-CoA. ATP + Acetyl-CoA + HCO3- <=> ADP + Orthophosphate + Malonyl-CoA (R00742, EC 6.4.1.2). Catalysed by acetyl-CoA carboxylase, biotin carboxylase subunit: FN3523_0506; acetyl-CoA carboxylase carboxyl transferase subunit alpha: FN3523_1571; acetyl-CoA carboxylase carboxyl transferase subunit beta: FN3523_0257; acetyl-CoA carboxylase biotin carboxyl carrier protein: FN3523_0505.
(2) Malonyl-CoA => Malonyl-[acyl-carrier protein]. Malonyl-CoA + Acyl-carrier protein <=> CoA + Malonyl-[acyl-carrier protein] (R01626, EC 2.3.1.39). Catalysed by [acyl-carrier-protein] S-malonyltransferase: FN3523_1402.
(3) From the substrate of step 1: Acetyl-CoA => Acetyl-[acyl-carrier protein]. Reaction R01624. No gene is listed for this step.
(4) Acetyl-[acyl-carrier protein] + Malonyl-[acyl-carrier protein] => Acetoacetyl-[acp]. Reaction R04355 (FN3523_1405), as in step 1 of reaction sequence 1.
* Alternative to steps 3-4: Acetyl-CoA + Malonyl-[acyl-carrier protein] => Acetoacetyl-[acp]. Acetyl-CoA + Malonyl-[acyl-carrier protein] <=> Acetoacetyl-[acp] + CoA + CO2 (R10707, EC 2.3.1.180). Catalysed by 3-oxoacyl-[acyl-carrier-protein] synthase III: FN3523_1401.

Reaction sequence 3 (genes listed for only part of it):
(1) Palmitoyl-CoA => trans-Hexadec-2-enoyl-CoA. Palmitoyl-CoA + FAD <=> trans-Hexadec-2-enoyl-CoA + FADH2 (R01279, EC 1.3.99.-). Catalysed by acyl-CoA dehydrogenase: FN3523_1503.
(2) trans-Hexadec-2-enoyl-CoA <=> (S)-3-Hydroxyhexadecanoyl-CoA. Reaction R04738. No gene is listed for this step.
(3) (S)-3-Hydroxyhexadecanoyl-CoA <=> 3-Oxopalmitoyl-CoA. (S)-3-Hydroxyhexadecanoyl-CoA + NAD+ <=> 3-Oxopalmitoyl-CoA + NADH + H+ (R04737, EC 1.1.1.35). Catalysed by 3-hydroxyacyl-CoA dehydrogenase: FN3523_1504.
(4) 3-Oxopalmitoyl-CoA <=> Tetradecanoyl-CoA + Acetyl-CoA. Tetradecanoyl-CoA + Acetyl-CoA <=> CoA + 3-Oxopalmitoyl-CoA (R03991, EC 2.3.1.16). Catalysed by acetyl-CoA acyltransferase: FN3523_1505.
(5) Tetradecanoyl-CoA => trans-Tetradec-2-enoyl-CoA. Tetradecanoyl-CoA + FAD <=> trans-Tetradec-2-enoyl-CoA + FADH2 (R03990, EC 1.3.99.-). Catalysed by acyl-CoA dehydrogenase: FN3523_1503.
(6) trans-Tetradec-2-enoyl-CoA <=> (S)-3-Hydroxytetradecanoyl-CoA. Reaction R04740. No gene is listed for this step.
(7) (S)-3-Hydroxytetradecanoyl-CoA <=> 3-Oxotetradecanoyl-CoA. (S)-3-Hydroxytetradecanoyl-CoA + NAD+ <=> 3-Oxotetradecanoyl-CoA + NADH (R04739, EC 1.1.1.35). Catalysed by 3-hydroxyacyl-CoA dehydrogenase: FN3523_1504.
(8) 3-Oxotetradecanoyl-CoA <=> Lauroyl-CoA + Acetyl-CoA. Lauroyl-CoA + Acetyl-CoA <=> CoA + 3-Oxotetradecanoyl-CoA (R03858, EC 2.3.1.16). Catalysed by acetyl-CoA acyltransferase: FN3523_1505.
(9) Lauroyl-CoA => 2-trans-Dodecenoyl-CoA. Lauroyl-CoA + FAD <=> 2-trans-Dodecenoyl-CoA + FADH2 (R03857, EC 1.3.99.-). Catalysed by acyl-CoA dehydrogenase: FN3523_1503.
(10) 2-trans-Dodecenoyl-CoA <=> (S)-3-Hydroxydodecanoyl-CoA. Reaction R04170. No gene is listed for this step.
(11) (S)-3-Hydroxydodecanoyl-CoA <=> 3-Oxododecanoyl-CoA. (S)-3-Hydroxydodecanoyl-CoA + NAD+ <=> 3-Oxododecanoyl-CoA + NADH + H+ (R04741, EC 1.1.1.35). Catalysed by 3-hydroxyacyl-CoA dehydrogenase: FN3523_1504.
(12) 3-Oxododecanoyl-CoA <=> Decanoyl-CoA + Acetyl-CoA. Decanoyl-CoA + Acetyl-CoA <=> CoA + 3-Oxododecanoyl-CoA (R04742, EC 2.3.1.16). Catalysed by acetyl-CoA acyltransferase: FN3523_1505.
(13) Decanoyl-CoA => trans-Dec-2-enoyl-CoA. Decanoyl-CoA + FAD <=> trans-Dec-2-enoyl-CoA + FADH2 (R04754, EC 1.3.99.-). Catalysed by acyl-CoA dehydrogenase: FN3523_1503.
(14) trans-Dec-2-enoyl-CoA <=> (S)-Hydroxydecanoyl-CoA. Reaction R04744. No gene is listed for this step.
(15) (S)-Hydroxydecanoyl-CoA <=> 3-Oxodecanoyl-CoA. (S)-Hydroxydecanoyl-CoA + NAD+ <=> 3-Oxodecanoyl-CoA + NADH + H+ (R04743, EC 1.1.1.35). Catalysed by 3-hydroxyacyl-CoA dehydrogenase: FN3523_1504.
(16) 3-Oxodecanoyl-CoA <=> Octanoyl-CoA + Acetyl-CoA. Octanoyl-CoA + Acetyl-CoA <=> CoA + 3-Oxodecanoyl-CoA (R03778, EC 2.3.1.16). Catalysed by acetyl-CoA acyltransferase: FN3523_1505.
(17) Octanoyl-CoA => trans-Oct-2-enoyl-CoA. Octanoyl-CoA + FAD <=> trans-Oct-2-enoyl-CoA + FADH2 (R03777, EC 1.3.99.-). Catalysed by acyl-CoA dehydrogenase: FN3523_1503.
(18) trans-Oct-2-enoyl-CoA <=> (S)-3-Hydroxyoctanoyl-CoA. Reaction R04746. No gene is listed for this step.
(19) (S)-3-Hydroxyoctanoyl-CoA <=> 3-Oxooctanoyl-CoA. (S)-3-Hydroxyoctanoyl-CoA + NAD+ <=> 3-Oxooctanoyl-CoA + NADH + H+ (R04745, EC 1.1.1.35). Catalysed by 3-hydroxyacyl-CoA dehydrogenase: FN3523_1504.
(20) 3-Oxooctanoyl-CoA <=> Hexanoyl-CoA + Acetyl-CoA. Hexanoyl-CoA + Acetyl-CoA <=> CoA + 3-Oxooctanoyl-CoA (R04747, EC 2.3.1.16). Catalysed by acetyl-CoA acyltransferase: FN3523_1505.
(21) Hexanoyl-CoA => trans-Hex-2-enoyl-CoA. Hexanoyl-CoA + FAD <=> trans-Hex-2-enoyl-CoA + FADH2 (R04751, EC 1.3.99.-). Catalysed by acyl-CoA dehydrogenase: FN3523_1503.
(22) trans-Hex-2-enoyl-CoA <=> (S)-Hydroxyhexanoyl-CoA. Reaction R04749. No gene is listed for this step.
(23) (S)-Hydroxyhexanoyl-CoA <=> 3-Oxohexanoyl-CoA. (S)-Hydroxyhexanoyl-CoA + NAD+ <=> 3-Oxohexanoyl-CoA + NADH + H+ (R04748, EC 1.1.1.35). Catalysed by 3-hydroxyacyl-CoA dehydrogenase: FN3523_1504.
(24) 3-Oxohexanoyl-CoA <=> Butanoyl-CoA + Acetyl-CoA. Acetyl-CoA + Butanoyl-CoA <=> CoA + 3-Oxohexanoyl-CoA (R01177, EC 2.3.1.16). Catalysed by acetyl-CoA acyltransferase: FN3523_1505.
(25) Butanoyl-CoA <=> Crotonoyl-CoA. Butanoyl-CoA + FAD <=> FADH2 + Crotonoyl-CoA (R01175, EC 1.3.99.-). Catalysed by acyl-CoA dehydrogenase: FN3523_1503.
(26) Crotonoyl-CoA <=> (S)-3-Hydroxybutanoyl-CoA. Reaction R03026. No gene is listed for this step.
(27) (S)-3-Hydroxybutanoyl-CoA <=> Acetoacetyl-CoA. (S)-3-Hydroxybutanoyl-CoA + NAD+ <=> Acetoacetyl-CoA + NADH + H+ (R01975, EC 1.1.1.35). Catalysed by 3-hydroxyacyl-CoA dehydrogenase: FN3523_1504.
(28) Acetoacetyl-CoA <=> Acetyl-CoA. 2 Acetyl-CoA <=> CoA + Acetoacetyl-CoA (R00238, EC 2.3.1.16). Catalysed by acetyl-CoA acyltransferase: FN3523_1505.

Further reactions:
* Hexadecanoic acid => Palmitoyl-CoA. ATP + Hexadecanoic acid + CoA <=> AMP + Palmitoyl-CoA + Diphosphate (R01280, EC 6.2.1.3). Catalysed by long-chain-fatty-acid---CoA ligase: FN3523_1343, FN3523_1502.
* Hexadecanoyl-[acp] => 3-Oxostearoyl-[acp]. Hexadecanoyl-[acp] + Malonyl-[acyl-carrier protein] <=> 3-Oxostearoyl-[acp] + Acyl-carrier protein + CO2 (R07762, EC 2.3.1.179). Catalysed by 3-oxoacyl-[acyl-carrier-protein] synthase II: FN3523_1405.
* 3-Oxostearoyl-[acp] => (3R)-3-Hydroxyoctadecanoyl-[acyl-carrier protein]. 3-Oxostearoyl-[acp] + NADPH + H+ <=> (3R)-3-Hydroxyoctadecanoyl-[acyl-carrier protein] + NADP+ (R07763, EC 1.1.1.100). Catalysed by 3-oxoacyl-[acyl-carrier protein] reductase: FN3523_1403.
* (3R)-3-Hydroxyoctadecanoyl-[acyl-carrier protein] => (2E)-Octadecenoyl-[acp]. (3R)-3-Hydroxyoctadecanoyl-[acyl-carrier protein] <=> (2E)-Octadecenoyl-[acp] + H2O (R07764, EC 2.3.1.-, 4.2.1.-). Catalysed by 3-hydroxyacyl-[acyl-carrier-protein] dehydratase: FN3523_1545.
* (2E)-Octadecenoyl-[acp] => Octadecanoyl-[acyl-carrier protein]. (2E)-Octadecenoyl-[acp] + NADH + H+ <=> Octadecanoyl-[acyl-carrier protein] + NAD+ (R07765, EC 1.3.1.9). Catalysed by enoyl-[acyl-carrier protein] reductase I: FN3523_1294.
* Links Stearoyl-CoA and Oleoyl-CoA. Stearoyl-CoA + 2 Ferrocytochrome b5 + Oxygen + 2 H+ <=> Oleoyl-CoA + 2 Ferricytochrome b5 + 2 H2O (R02222, EC 1.14.19.1). Catalysed by stearoyl-CoA desaturase (Delta-9 desaturase): Fatty acid desaturase (FN3523_1527), Fatty acid desaturase (FN3523_1629).

The pathway described above: Fatty acid metabolism - Francisella hispaniensis 3523
KEGG pathway fcn01212
Class: Pathway map

Modules complete in this genome:
* beta-Oxidation, acyl-CoA synthesis (M00086)
* Fatty acid biosynthesis, initiation (M00082)
* Fatty acid biosynthesis, elongation (M00083)
